One subsystem of RA8 (SystemsBioinformatics/pub-data), a genome-scale metabolic model of Pseudomonas putida KT2440: 3 reactions and 4 genes.

- L-aspartate-semialdehyde + NADP+ + phosphate ⇌ L-aspartyl-4-phosphate + NADPH + H+ in the system. aspartate semialdehyde dehydrogenase;aspartate-semialdehyde dehydrogenase;aspartate-beta-semialdehyde dehydrogenase (EC 1.2.1.11), encoded by PP_1989 or PP_1992.
- ATP + L-aspartate ⇌ ADP + L-aspartyl-4-phosphate in the system. aspartate kinase;aspartokinase (EC 2.7.2.4), encoded by PP_4473.
- L-aspartate-semialdehyde + NADPH + H+ + putrescine → carboxyspermidine + NADP+ + H2O in the system. carboxyspermidine dehydrogenase (EC 1.5.1.43), encoded by PP_2928.

Subsystem: spermidine biosynthesis II